Reactions with no subsystem in Clostridium symbiosum WAL 14163
Subsystem of EMBL GEMs Clostridium symbiosum WAL 14163, a genome-scale metabolic model of Clostridium symbiosum WAL 14163. It holds 18 reactions and 16 genes.

reaction | equation | compartment | EC | gene rule | PMID
Alcohol dehydrogenase (propanol) | NAD+ + 1-Propanol ⇌ H+ + NADH + Propanal | cytosol | 1.1.1.202 | WP_003501623.1 | -
3 hydroxyacyl CoA dehydratase  3 hydroxydodecanoyl CoA | (S)-3-Hydroxydodecanoyl-CoA ⇌ H2O + Trans Dodec 2 enoyl CoA | cytosol | - | QMP28_RS22405 [WP_044911157_1] | -
Glutathione peroxidase | Oxidized glutathione + 2 H2O ⇌ 2 Reduced glutathione + Hydrogen peroxide | extracellular space | - | WP_003505084.1 | -
3 hydroxyacyl CoA dehydrogenase  acetoacetyl CoA | Acetoacetyl-CoA + H+ + NADH ⇌ NAD+ + S 3 Hydroxybutyryl CoA | cytosol | - | QMP28_RS02880 [WP_003502786_1] | -
3 hydroxyacyl CoA dehydratase  3 hydroxybutanoyl CoA | S 3 Hydroxybutyryl CoA ⇌ Crotonoyl-CoA + H2O | cytosol | - | QMP28_RS22405 [WP_044911157_1] | -
Acetohydroxy acid isomeroreductase | (S)-2-Acetolactate + H+ + NADPH → (R)-2,3-Dihydroxy-3-methylbutanoate + NADP+ | cytosol | 1.1.1.86 | ilvC [WP_003503369_1] | -
NADH oxidase | H+ + NADH + O2 → Hydrogen peroxide + NAD+ | cytosol | 1.6.3.3 | WP_003502839.1 and WP_003502841.1 | -
Phosphoglycerate mutase | 3-Phospho-D-glycerate ⇌ D-Glycerate 2-phosphate | cytosol | 5.4.2.12 | WP_003498910.1 or QMP28_RS13770 [WP_003510661_1] | -
SCYSSL | 2 Reduced glutathione + S-Sulfo-L-cysteine ⇌ L-Cysteine + Oxidized glutathione + H+ + Sulfite | cytosol | - | - | -
Cysteine lyase (nadph) | L-Cysteine + H+ + NADPH → L-Alanine + Hydrogen sulfide + NADP+ | cytosol | - | WP_003497875.1 | -
Biomass reaction | 0.000215957 10-Formyltetrahydrofolate + 0.497466 L-Alanine + 0.000215957 S-Adenosyl-L-methionine + 0.286451 L-Arginine + 0.233442 L-Asparagine + 0.233442 L-Aspartate + 52.4155 ATP + 0.00504062 Calcium + 0.00504062 Chloride + 0.000557809 CoA + 9.68419e-05 Co2+ + 0.129292 CTP + 0.000686609 Cu2+ + 0.0886878 L-Cysteine + 0.0253397 DATP + 0.0261638 DCTP + 0.0261638 DGTP + 0.0253397 DTTP + 0.000215957 FAD + 0.00650293 Fe2+ + 0.00756142 Fe3+ + 0.254849 L-Glutamine + 0.254849 L-Glutamate + 0.59329 Glycine + 0.208303 GTP + 47.0666 H2O + 0.0917461 L-Histidine + 0.281354 L-Isoleucine + 0.189029 Potassium + 0.436303 L-Leucine + 0.332324 L-Lysine + 0.148832 L-Methionine + 0.00840103 Magnesium + 0.000215957 5,10-Methylenetetrahydrofolate + 0.000669178 Mn2+ + 9.68419e-05 Menaquinol 8 + 0.00177318 NAD+ + 0.000432883 NADP+ + 0.179414 L-Phenylalanine + 0.214074 L-Proline + 0.000215957 Pyridoxal 5'-phosphate + 0.000215957 Riboflavin + 0.208977 L-Serine + 0.004201 Sulfate + 0.000215957 5,6,7,8-Tetrahydrofolate + 0.000215957 Thiamine diphosphate + 0.245675 L-Threonine + 0.0550478 L-Tryptophan + 0.133541 L-Tyrosine + 0.0968419 Undecaprenyl-diphospho-N-acetylmuramoyl-(N-acetylglucosamine)-L-ala-D-glu-meso-2,6-diaminopimeloyl-D-ala-D-ala + 0.139553 UTP + 0.409798 L-Valine + 0.000330231 Zinc → 52.2462 ADP + 52.2462 H+ + 52.242 Phosphate + 0.749462 Diphosphate | cytosol | - | - | -
Sulfite reductase (ferredoxin dependent) | 8 H+ + Sulfite + 3 Ferredoxin (reduced form 4:2) → 3 H2O + Hydrogen sulfide + 3 Ferredoxin (oxidized form 4:2) | cytosol | - | WP_003497446.1 and WP_003497448.1 | -
Oxygen Independent coproporphyrinogen-III oxidase | 2 S-Adenosyl-L-methionine + Coproporphyrinogen III + 2 NADPH + 2 Ferredoxin (oxidized form 4:2) → 2 CO2 + 2 5'-Deoxyadenosine + 2 H+ + 2 L-Methionine + 2 NADP+ + Protoporphyrinogen IX + 2 Ferredoxin (reduced form 4:2) | cytosol | - | WP_003498822.1 | -
Ferredoxin : nadp reductase | H+ + NADH + 2 NADP+ + Ferredoxin (reduced form 4:2) → NAD+ + 2 NADPH + Ferredoxin (oxidized form 4:2) | cytosol | - | gltA [WP_003498662_1] | -
Pyruvate synthase | CoA + Pyruvate + Ferredoxin (oxidized form 4:2) ⇌ Acetyl-CoA + CO2 + H+ + Ferredoxin (reduced form 4:2) | cytosol | - | WP_004462355.1 | -
Hydroxymethylglutaryl CoA synthase (ir) | Acetoacetyl-CoA + Acetyl-CoA + H2O → CoA + H+ + Hydroxymethylglutaryl CoA | cytosol | 2.3.3.10 | - | -
Cysteine transaminase irreversible | L-Glutamate + Mercaptopyruvate → 2-Oxoglutarate + L-Cysteine | cytosol | 2.6.1.3 | - | -
LL-diaminopimelate aminotransferase | LL-2,6-Diaminoheptanedioate + 2-Oxoglutarate → L-Glutamate + H+ + H2O + 2,3,4,5-Tetrahydrodipicolinate | cytosol | 2.6.1.83 | WP_003497240.1 | -

Genes: WP_003501623.1, WP_003498822.1, WP_003497875.1, WP_003497240.1, QMP28_RS22405, gltA, WP_003505084.1, QMP28_RS02880, ilvC, WP_003502839.1, WP_003502841.1, WP_003498910.1, QMP28_RS13770, WP_004462355.1, WP_003497446.1, WP_003497448.1